Gut microbiome atlas model msp_0390: Propanoate metabolism
Organism: Bacteroides sp. CAG:1076 (metagenomic species pangenome msp_0390)
9 reactions.
The model file names no subsystems; reactions are grouped by the subsystem or pathway that their identifiers have in BiGG, VMH, KEGG or MetaCyc, so a group may be only a fragment of its pathway.

1. Propinol adenylate:CoA ligase (AMP-forming), EC 6.2.1.1, 6.2.1.17
   CoA + Propionyladenylate => AMP + Propionyl-CoA  (cytosol)

2. acetyl-CoA:phosphate acetyltransferase, EC 2.3.1.8
   Phosphate + H+ + Propionyl-CoA <=> CoA + Propionyl phosphate  (cytosol)

3. ATP:acetate phosphotransferase, EC 2.7.2.1, 2.7.2.15
   ADP + Propionyl phosphate => ATP + H+ + Propionate  (cytosol)

4. Propanoyl-CoA:(acceptor) 2,3-oxidoreductase, EC 1.3.99.3
   Propionyl-CoA + Electron-transferring flavoprotein <=> Acrylyl-CoA + Reduced electron-transferring flavoprotein  (cytosol)

5. 2-Hydroxybutyrate:NAD+ oxidoreductase, EC 1.1.1.27
   NADH + H+ + 2-Oxobutyrate => NAD + 2-Hydroxybutyrate  (cytosol)

6. Glycerone-phosphate phospho-lyase, EC 4.2.3.3
   Glycerone-phosphate => Phosphate + H+ + 2-Oxopropanal  (cytosol)

7. Propanoate:CoA ligase (AMP-forming), EC 6.2.1.1, 6.2.1.17
   PPi + Propionyladenylate => ATP + H+ + Propionate  (cytosol)

8. Acetoacetyl-CoA:acetate CoA-transferase, EC 2.8.3.8
   Acetate + Acetoacetyl-CoA <=> Acetyl-CoA + Acetoacetate  (cytosol)

9. Acetyl-CoA:formate C-acetyltransferase, EC 2.3.1.54
   CoA + 2-Oxobutyrate => Formate + Propionyl-CoA  (cytosol)